bin49.fa_assembly.RAST.mdl (vicru93/Community-scale-metabolic-modelling-in-AD), a genome-scale metabolic model of an organism or community that the file does not name: subsystems with one or two reactions
The model file names no subsystems; reactions are grouped by the subsystem or pathway that their identifiers have in BiGG, VMH, KEGG or MetaCyc, so a group may be only a fragment of its pathway.

Fructose and mannose metabolism
- GDP-mannose => H2O + GDP-4-dehydro-D-rhamnose in the cytosol. GDP-mannose 4,6-hydro-lyase (GDP-4-dehydro-6-deoxy-D-mannose-forming) (EC 4.2.1.47), encoded by bin49.fa_assembly.RAST.CDS.2684 and bin49.fa_assembly.RAST.CDS.2684_mRNA.
- ATP + D-fructose-1-phosphate => ADP + H+ + D-fructose-1,6-bisphosphate in the cytosol. ATP:D-fructose-1-phosphate 6-phosphotransferase (EC 2.7.1.56), encoded by bin49.fa_assembly.RAST.CDS.229 and bin49.fa_assembly.RAST.CDS.229_mRNA.

Amino Acid Metabolism
- H2O + gly-asp-L <=> Glycine + L-Aspartate in the cytosol. aminopeptidase (EC 3.4.13.18), encoded by (bin49.fa_assembly.RAST.CDS.2041 and bin49.fa_assembly.RAST.CDS.2104_mRNA and bin49.fa_assembly.RAST.CDS.2041_mRNA and bin49.fa_assembly.RAST.CDS.2104) or (bin49.fa_assembly.RAST.CDS.2329_mRNA and bin49.fa_assembly.RAST.CDS.2329).
- H2O + gly-glu-L <=> L-Glutamate + Glycine in the cytosol. methionyl aminopeptidase, encoded by (bin49.fa_assembly.RAST.CDS.2041 and bin49.fa_assembly.RAST.CDS.2104_mRNA and bin49.fa_assembly.RAST.CDS.2041_mRNA and bin49.fa_assembly.RAST.CDS.2104) or (bin49.fa_assembly.RAST.CDS.2329_mRNA and bin49.fa_assembly.RAST.CDS.2329).

superpathway of (Kdo)2-lipid A biosynthesis
- D-Arabinose5-phosphate <=> D-Ribulose5-phosphate in the cytosol. D-arabinose-5-phosphate aldose-ketose-isomerase (EC 5.3.1.13), encoded by bin49.fa_assembly.RAST.CDS.2136_mRNA and bin49.fa_assembly.RAST.CDS.2136.

(aminomethyl)phosphonate degradation
- H2O + PPi => 2 Phosphate + H+ in the cytosol. diphosphate phosphohydrolase (EC 3.6.1.1), encoded by bin49.fa_assembly.RAST.CDS.2871 and bin49.fa_assembly.RAST.CDS.2871_mRNA.

Murein Recycling
- H2O + two disacharide linked murein units, tetrapeptide corsslinked tetrapeptide (A2pm->D-ala) (middle of chain) <=> two linked disacharide tetrapeptide murein units (uncrosslinked, middle of chain) in the cytosol. murein D,D-endopeptidase (murein4px4p) (periplasm), encoded by bin49.fa_assembly.RAST.CDS.1234_mRNA and bin49.fa_assembly.RAST.CDS.1234 and bin49.fa_assembly.RAST.CDS.473 and bin49.fa_assembly.RAST.CDS.1103_mRNA and bin49.fa_assembly.RAST.CDS.473_mRNA and bin49.fa_assembly.RAST.CDS.1103.
- H2O + three disacharide linked murein units (tetrapeptide crosslinked tetrapeptide (A2pm->D-ala) & tetrapeptide corsslinked tetrapeptide (A2pm->D-ala)) (middle of chain) <=> three disacharide linked murein units (tetrapeptide crosslinked tetrapeptide (A2pm->D-ala), one uncrosslinked tetrapaptide) (middle of chain) in the cytosol. murein D,D-endopeptidase (murein4px4px4p) (periplasm), encoded by bin49.fa_assembly.RAST.CDS.1234_mRNA and bin49.fa_assembly.RAST.CDS.1234 and bin49.fa_assembly.RAST.CDS.473 and bin49.fa_assembly.RAST.CDS.1103_mRNA and bin49.fa_assembly.RAST.CDS.473_mRNA and bin49.fa_assembly.RAST.CDS.1103.

Lipid A-core biosynthesis (E. coli K-12)
- 3 H+ + kdo2-lipid a + ADP-L-glycero-D-manno-heptose <=> ADP + heptosyl-kdo2-lipidA in the cytosol. heptosyltransferase I (LPS core synthesis) (EC 2.4.-.-), encoded by bin49.fa_assembly.RAST.CDS.1962 and bin49.fa_assembly.RAST.CDS.1962_mRNA.

Cysteine Metabolism
- H2S2O3 + O-Acetyl-L-serine + trdrd => Acetate + H+ + Sulfite + L-Cysteine + trdox in the cytosol. O3-acetyl-L-serine:thiosulfate 2-amino-2-carboxyethyltransferase (reducing, L-cysteine-forming) (EC 2.5.1.47, 2.5.1.49), encoded by bin49.fa_assembly.RAST.CDS.2335_mRNA and bin49.fa_assembly.RAST.CDS.2335.
- H2O + Adenosine 3-5-bisphosphate => Phosphate + AMP in the cytosol. Adenosine 3',5'-bisphosphate 3'-phosphohydrolase (EC 3.1.3.7), no gene assigned.

Phenylalanine metabolism
- NAD + CoA + Acetaldehyde <=> NADH + Acetyl-CoA + H+ in the cytosol. acetaldehyde:NAD+ oxidoreductase (CoA-acetylating) (EC 1.2.1.10), encoded by bin49.fa_assembly.RAST.CDS.1936 or (bin49.fa_assembly.RAST.CDS.1936 and bin49.fa_assembly.RAST.CDS.1702_mRNA and bin49.fa_assembly.RAST.CDS.1702).
- 2-Oxoglutarate + L-Phenylalanine <=> L-Glutamate + Phenylpyruvate in the cytosol. L-Phenylalanine:2-oxoglutarate aminotransferase (EC 2.6.1.5, 2.6.1.57, 2.6.1.58, 2.6.1.1, 2.6.1.9), encoded by (bin49.fa_assembly.RAST.CDS.2047_mRNA and bin49.fa_assembly.RAST.CDS.854_mRNA and bin49.fa_assembly.RAST.CDS.2047 and bin49.fa_assembly.RAST.CDS.726 and bin49.fa_assembly.RAST.CDS.2443 and bin49.fa_assembly.RAST.CDS.726_mRNA and bin49.fa_assembly.RAST.CDS.854) or bin49.fa_assembly.RAST.CDS.2443 or (bin49.fa_assembly.RAST.CDS.2273_mRNA and bin49.fa_assembly.RAST.CDS.1435 and bin49.fa_assembly.RAST.CDS.1435_mRNA and bin49.fa_assembly.RAST.CDS.2273).

Steroid hormone biosynthesis
- H2O + Estrone 3-sulfate <=> Sulfate + H+ + Estrone in the cytosol. Estrone 3-sulfate sulfohydrolase (EC 3.1.6.1, 3.1.6.2), encoded by bin49.fa_assembly.RAST.CDS.1847 and bin49.fa_assembly.RAST.CDS.1847_mRNA.

L-lysine biosynthesis I
- Pyruvate + L-Aspartate4-semialdehyde => 2 H2O + H+ + Dihydrodipicolinate in the cytosol. L-Aspartate-4-semialdehyde hydro-lyase (adding pyruvate and cyclizing) (EC 4.2.1.52), encoded by bin49.fa_assembly.RAST.CDS.1559 and bin49.fa_assembly.RAST.CDS.128 and bin49.fa_assembly.RAST.CDS.128_mRNA and bin49.fa_assembly.RAST.CDS.1559_mRNA.

Teichoic acid biosynthesis
- Isopentenyldiphosphate + all-trans-Hexaprenyl diphosphate => PPi + H+ + all-trans-Heptaprenyl diphosphate in the cytosol. trans-hexaprenyltranstransferase (EC 2.5.1.-, 2.5.1.30), encoded by bin49.fa_assembly.RAST.CDS.1591.

Peptidoglycan Metabolism
- ATP + NH3 + Undecaprenyl-diphospho-N-acetylmuramoyl-(N-acetylglucosamine)-L-alanyl-D-glutamyl-L-lysyl-D-alanyl-D-alanine => ADP + Phosphate + H+ + Undecaprenyl-diphospho-N-acetylmuramoyl-(N-acetylglucosamine)-L-alanyl-D-glutaminyl-L-lysyl-D-alanyl-D-alanine in the cytosol. Undecaprenyl-diphospho-N-acetylmuramoyl-(N-acetylglucosamine)- (EC 6.3.1.2), encoded by bin49.fa_assembly.RAST.CDS.86_mRNA and bin49.fa_assembly.RAST.CDS.2468_mRNA and bin49.fa_assembly.RAST.CDS.169_mRNA and bin49.fa_assembly.RAST.CDS.1792_mRNA and bin49.fa_assembly.RAST.CDS.1192 and bin49.fa_assembly.RAST.CDS.1792 and bin49.fa_assembly.RAST.CDS.2468 and bin49.fa_assembly.RAST.CDS.1028_mRNA and bin49.fa_assembly.RAST.CDS.1192_mRNA and bin49.fa_assembly.RAST.CDS.86 and bin49.fa_assembly.RAST.CDS.169 and bin49.fa_assembly.RAST.CDS.1028.

Synthesis and degradation of ketone bodies
- H2O + Acetyl-CoA + Acetoacetyl-CoA => CoA + H+ + HMG-CoA in the cytosol. acetyl-CoA:acetoacetyl-CoA C-acetyltransferase (thioester-hydrolysing, carboxymethyl-forming) (EC 4.1.3.5, 2.3.3.10), encoded by bin49.fa_assembly.RAST.CDS.2863 and bin49.fa_assembly.RAST.CDS.2863_mRNA.

Purine and Pyrimidine Biosynthesis
- H+ + dATP + GMP <=> GDP + dADP in the cytosol. guanylate kinase (GMP:dATP), encoded by bin49.fa_assembly.RAST.CDS.1107 and bin49.fa_assembly.RAST.CDS.1691 and bin49.fa_assembly.RAST.CDS.1107_mRNA and bin49.fa_assembly.RAST.CDS.1691_mRNA.

Phosphonate and phosphinate metabolism
- Phosphoenolpyruvate <=> 3-Phosphonopyruvate in the cytosol. Phosphoenolpyruvate 2,3-phosphonomutase (EC 5.4.2.9), encoded by bin49.fa_assembly.RAST.CDS.1703.
- 2 H+ + 3-Phosphonopyruvate => CO2 + Phosphonoacetaldehyde in the cytosol. 3-phosphonopyruvate carboxy-lyase (EC 4.1.1.82), encoded by bin49.fa_assembly.RAST.CDS.1705 and bin49.fa_assembly.RAST.CDS.1705_mRNA.

Ascorbate and aldarate metabolism
- D-Glucarate => H2O + 2-Dehydro-3-deoxy-D-glucarate in the cytosol. D-glucarate hydro-lyase (EC 4.2.1.40), encoded by bin49.fa_assembly.RAST.CDS.1560_mRNA and bin49.fa_assembly.RAST.CDS.1560.
- D-Glucarate => H2O + 5-Dehydro-4-deoxy-D-glucarate in the cytosol. D-Glucarate hydro-lyase (EC 4.2.1.40), encoded by bin49.fa_assembly.RAST.CDS.1560_mRNA and bin49.fa_assembly.RAST.CDS.1560.

Sulfur metabolism
- HCN + H2S2O3 <=> H+ + Sulfite + Thiocyanate in the cytosol. thiosulfate:cyanide sulfurtranserase (EC 2.8.1.1), encoded by bin49.fa_assembly.RAST.CDS.1683_mRNA and bin49.fa_assembly.RAST.CDS.1683 and bin49.fa_assembly.RAST.CDS.2272_mRNA and bin49.fa_assembly.RAST.CDS.2272.
- 3-phosphoadenylylsulfate + trdrd => Adenosine 3-5-bisphosphate + H+ + Sulfite + trdox in the cytosol. adenosine 3',5'-bisphosphate,sulfite:oxidized-thioredoxin oxidoreductase (3'-phosphoadenosine-5'-phosphosulfate -forming) (EC 1.8.4.8), encoded by bin49.fa_assembly.RAST.CDS.426 and bin49.fa_assembly.RAST.CDS.1082.

Murein Biosynthesis
- H2O + two linked disacharide pentapeptide and tetrapeptide murein units (uncrosslinked, middle of chain) <=> D-Alanine + two linked disacharide tetrapeptide murein units (uncrosslinked, middle of chain) in the cytosol. murein D,D-carboxypeptidase (murein5p4p) (periplasm) (EC 3.4.16.4), encoded by bin49.fa_assembly.RAST.CDS.1234_mRNA and bin49.fa_assembly.RAST.CDS.1234 and bin49.fa_assembly.RAST.CDS.473 and bin49.fa_assembly.RAST.CDS.1103_mRNA and bin49.fa_assembly.RAST.CDS.473_mRNA and bin49.fa_assembly.RAST.CDS.1103.
- H2O + two disacharide linked murein units, pentapeptide crosslinked tetrapeptide (A2pm->D-ala) (middle of chain) <=> D-Alanine + two disacharide linked murein units, tetrapeptide corsslinked tetrapeptide (A2pm->D-ala) (middle of chain) in the cytosol. murein D,D-carboxypeptidase (murein5px4p) (periplasm) (EC 3.4.16.4), encoded by bin49.fa_assembly.RAST.CDS.1234_mRNA and bin49.fa_assembly.RAST.CDS.1234 and bin49.fa_assembly.RAST.CDS.473 and bin49.fa_assembly.RAST.CDS.1103_mRNA and bin49.fa_assembly.RAST.CDS.473_mRNA and bin49.fa_assembly.RAST.CDS.1103.

Biotin metabolism
- ATP + BIOT => PPi + Biotinyl-5-AMP in the cytosol. Biotin:CoA ligase (AMP-forming) (EC 6.3.4.15, 6.2.1.11, 6.3.4.11, 6.3.4.9, 6.3.4.10), encoded by bin49.fa_assembly.RAST.CDS.232.
- Biotinyl-5-AMP + Apo-[carboxylase] <=> AMP + H+ + Holo-[carboxylase] in the cytosol. Biotinyl-5'-AMP:apo-[carboxylase] ligase (AMP-forming) (EC 6.3.4.11, 6.3.4.9, 6.3.4.15, 6.3.4.10), encoded by bin49.fa_assembly.RAST.CDS.232.

superoxide radicals degradation
- O2 + H2O2 => 2 H+ + 2 O2- in the cytosol. Superoxide:superoxide oxidoreductase (EC 1.15.1.1), encoded by bin49.fa_assembly.RAST.CDS.2653 and bin49.fa_assembly.RAST.CDS.2653_mRNA.

Ubiquinone and other terpenoid-quinone biosynthesis
- S-Adenosyl-L-methionine + 2-Octaprenyl-6-methoxy-1,4-benzoquinone => S-Adenosyl-homocysteine + H+ + 2-Octaprenyl-3-methyl-6-methoxy-1,4-benzoquinone in the cytosol. rxn03397_c0 (EC 2.1.1.201), encoded by bin49.fa_assembly.RAST.CDS.1996 and bin49.fa_assembly.RAST.CDS.1996_mRNA.
- 2-Oxoglutarate + L-Tyrosine <=> L-Glutamate + p-hydroxyphenylpyruvate in the cytosol. L-Tyrosine:2-oxoglutarate aminotransferase (EC 2.6.1.1, 2.6.1.9, 2.6.1.57, 2.6.1.5), encoded by (bin49.fa_assembly.RAST.CDS.2047_mRNA and bin49.fa_assembly.RAST.CDS.854_mRNA and bin49.fa_assembly.RAST.CDS.2047 and bin49.fa_assembly.RAST.CDS.726 and bin49.fa_assembly.RAST.CDS.2443 and bin49.fa_assembly.RAST.CDS.726_mRNA and bin49.fa_assembly.RAST.CDS.854) or bin49.fa_assembly.RAST.CDS.2443 or (bin49.fa_assembly.RAST.CDS.2273_mRNA and bin49.fa_assembly.RAST.CDS.1435 and bin49.fa_assembly.RAST.CDS.1435_mRNA and bin49.fa_assembly.RAST.CDS.2273).

Lysine degradation
- L-Lysine <=> L-beta-Lysine in the cytosol. L-Lysine 2,3-aminomutase (EC 5.4.3.2), encoded by bin49.fa_assembly.RAST.CDS.2256 and bin49.fa_assembly.RAST.CDS.342_mRNA and bin49.fa_assembly.RAST.CDS.342 and bin49.fa_assembly.RAST.CDS.2256_mRNA.
- 2-Oxo-6-aminocaproate => H2O + H+ + delta1-Piperideine-2-carboxylate in the cytosol. 6-Amino-2-oxohexanoate cyclation, no gene assigned.

Nitrogen metabolism
- H2O + NAD + NH3 <=> NADH + 2 H+ + Hydroxylamine in the cytosol. ammonia:NAD+ oxidoreductase (EC 1.7.1.10, 1.7.99.1), encoded by bin49.fa_assembly.RAST.CDS.161 and bin49.fa_assembly.RAST.CDS.161_mRNA.
- 2 H+ + Carbamate => CO2 + NH3 in the cytosol. carbamate hydro-lyase (EC 4.2.1.104, 3.5.1.110), no gene assigned.

Oxidoreduction of electron transfer metabolites
- NADH [cytosol] + 4.5 H+ [cytosol] + Ubiquinone-8 [cytosol] => NAD [cytosol] + 3.5 H+ [extracellular space] + Ubiquinol-8 [cytosol]. NADH dehydrogenase (ubiquinone-8 & 3.5 protons) (EC 1.6.5.3), encoded by bin49.fa_assembly.RAST.CDS.1355 and bin49.fa_assembly.RAST.CDS.1350_mRNA and bin49.fa_assembly.RAST.CDS.1350 and bin49.fa_assembly.RAST.CDS.1355_mRNA.

rubber biosynthesis
- Isopentenyldiphosphate + Farnesyldiphosphate => PPi + H+ + trans,trans,cis-Geranylgeranyl diphosphate in the cytosol. Farnesyl diphosphate:Isopentenyl diphosphate farnesyl cistransferase (EC 2.5.1.-), encoded by bin49.fa_assembly.RAST.CDS.2856 and bin49.fa_assembly.RAST.CDS.2856_mRNA.

Fatty acid activation
- ATP + CoA + hexadecenoate => PPi + AMP + Hexadecenoyl-CoA in the cytosol. fatty-acid--CoA ligase (hexadecenoate), peroxisomal, encoded by bin49.fa_assembly.RAST.CDS.1710_mRNA and bin49.fa_assembly.RAST.CDS.1710 and bin49.fa_assembly.RAST.CDS.769_mRNA and bin49.fa_assembly.RAST.CDS.769.
- ATP + CoA + octadecenoate => PPi + AMP + Octadecenoyl-CoA in the cytosol. fatty-acid--CoA ligase (octadecenoate), encoded by bin49.fa_assembly.RAST.CDS.1710_mRNA and bin49.fa_assembly.RAST.CDS.1710 and bin49.fa_assembly.RAST.CDS.769_mRNA and bin49.fa_assembly.RAST.CDS.769.

Cofactor and Prosthetic Group Biosynthesis
- ATP + 1-Deoxy-D-xylulose => ADP + H+ + 1-deoxy-D-xylulose5-phosphate in the cytosol. 1-Deoxy-D-xylulose kinase (EC 2.7.1.-), encoded by bin49.fa_assembly.RAST.CDS.1685 and bin49.fa_assembly.RAST.CDS.1685_mRNA.
- H2O + NAD + AIR <=> NADH + 2 Formate + 4 H+ + 4-Amino-5-phosphomethyl-2-methylpyrimidine in the cytosol. 4-amino-2-methyl-5-phosphomethylpyrimidine synthetase, encoded by bin49.fa_assembly.RAST.CDS.2574 and bin49.fa_assembly.RAST.CDS.941 and bin49.fa_assembly.RAST.CDS.2574_mRNA and bin49.fa_assembly.RAST.CDS.941_mRNA.

Glutathione metabolism
- H2O + Cys-Gly <=> Glycine + L-Cysteine in the cytosol. L-cysteinylglycine dipeptidase (EC 3.4.11.23, 3.4.13.18, 3.4.11.2, 3.4.11.1, 3.4.13.-), encoded by (bin49.fa_assembly.RAST.CDS.2329_mRNA and bin49.fa_assembly.RAST.CDS.2329) or (bin49.fa_assembly.RAST.CDS.460_mRNA and bin49.fa_assembly.RAST.CDS.2051_mRNA and bin49.fa_assembly.RAST.CDS.2051 and bin49.fa_assembly.RAST.CDS.460).

Tyrosine metabolism
- H+ + Fumarate + Acetoacetate <=> H2O + Fumarylacetoacetate in the cytosol. 4-fumarylacetoacetate fumarylhydrolase (EC 3.7.1.2), encoded by bin49.fa_assembly.RAST.CDS.2102 and bin49.fa_assembly.RAST.CDS.2102_mRNA.
- H+ + L-Tyrosine => CO2 + Tyramine in the cytosol. L-tyrosine carboxy-lyase (tyramine-forming) (EC 4.1.1.28, 4.1.1.25), encoded by bin49.fa_assembly.RAST.CDS.2661_mRNA and bin49.fa_assembly.RAST.CDS.2661.

Vitamin B6 metabolism
- H2O + 4-(Phosphonooxy)-threonine => Phosphate + 4-Hydroxy-L-threonine in the cytosol. O-Phospho-4-hydroxy-L-threonine phospho-lyase (adding water) (EC 4.2.3.1), encoded by bin49.fa_assembly.RAST.CDS.598_mRNA and bin49.fa_assembly.RAST.CDS.598.

C5-Branched dibasic acid metabolism
- L-threo-3-Methylaspartate <=> L-Glutamate in the cytosol. L-threo-3-Methylaspartate carboxy-aminomethylmutase (EC 5.4.99.1), encoded by bin49.fa_assembly.RAST.CDS.841_mRNA and bin49.fa_assembly.RAST.CDS.841.

ophiobolin F biosynthesis
- Isopentenyldiphosphate + Geranylgeranyl diphosphate => PPi + H+ + pendp in the cytosol. geranylgeranyl-diphosphate:isopentenyl-diphosphate transtransferase (EC 2.5.1.81), encoded by bin49.fa_assembly.RAST.CDS.1591.

Quinone Biosynthesis
- Isopentenyldiphosphate + pendp => PPi + H+ + all-trans-Hexaprenyl diphosphate in the cytosol. PPTT (EC 2.5.1.-, 2.5.1.33), encoded by bin49.fa_assembly.RAST.CDS.1591.

superpathway of chorismate metabolism
- S-Adenosyl-L-methionine + 2-Demethylmenaquinol 8 <=> S-Adenosyl-homocysteine + H+ + Menaquinol 8 in the cytosol. S-adenosylmethione:2-demthylmenaquinole methyltransferase (menaquinone 8) (EC 2.1.1.163), encoded by bin49.fa_assembly.RAST.CDS.1996 and bin49.fa_assembly.RAST.CDS.1996_mRNA.

Carbon fixation in photosynthetic organisms
- D-fructose-6-phosphate + Glyceraldehyde3-phosphate <=> D-Xylulose5-phosphate + D-Erythrose4-phosphate in the cytosol. D-Fructose 6-phosphate:D-glyceraldehyde-3-phosphate glycolaldehyde transferase (EC 2.2.1.1), encoded by (bin49.fa_assembly.RAST.CDS.1027 and bin49.fa_assembly.RAST.CDS.517 and bin49.fa_assembly.RAST.CDS.517_mRNA and bin49.fa_assembly.RAST.CDS.1027_mRNA) or (bin49.fa_assembly.RAST.CDS.1574_mRNA and bin49.fa_assembly.RAST.CDS.1574) or (bin49.fa_assembly.RAST.CDS.1575_mRNA and bin49.fa_assembly.RAST.CDS.1575).

long-chain fatty acid activation
- ATP + CoA + ocdca => PPi + AMP + H+ + strcoa in the cytosol. acyl-coenzyme A ligase (EC 6.2.1.3), encoded by bin49.fa_assembly.RAST.CDS.1710_mRNA and bin49.fa_assembly.RAST.CDS.1710 and bin49.fa_assembly.RAST.CDS.769_mRNA and bin49.fa_assembly.RAST.CDS.769.
- ATP + CoA + Myristic acid => PPi + AMP + H+ + Myristoyl-CoA in the cytosol. acyl-coenzyme A ligase (EC 6.2.1.3), encoded by bin49.fa_assembly.RAST.CDS.1710_mRNA and bin49.fa_assembly.RAST.CDS.1710 and bin49.fa_assembly.RAST.CDS.769_mRNA and bin49.fa_assembly.RAST.CDS.769.

trehalose biosynthesis I
- UDP-glucose + D-glucose-6-phosphate <=> UDP + Trehalose 6-phosphate in the cytosol. UDPglucose:D-glucose-6-phosphate 1-alpha-D-glucosyltransferase (EC 2.4.1.15), encoded by bin49.fa_assembly.RAST.CDS.833_mRNA and bin49.fa_assembly.RAST.CDS.833.

D-Glutamine and D-glutamate metabolism
- ATP + D-Glutamate + UDP-N-acetylmuramoyl-L-alanine => ADP + Phosphate + H+ + UDP-N-acetylmuramoyl-L-alanyl-D-glutamate in the cytosol. UDP-N-acetylmuramoyl-L-alanine:D-glutamate ligase(ADP-forming) (EC 6.3.2.9), encoded by bin49.fa_assembly.RAST.CDS.1427_mRNA and bin49.fa_assembly.RAST.CDS.1427.

Nucleotide Metabolism
- AMP + Triphosphate <=> ADP + PPi in the cytosol. adenylate kinase (Inorganic triphosphate), encoded by bin49.fa_assembly.RAST.CDS.1912_mRNA and bin49.fa_assembly.RAST.CDS.1912.

beta-Alanine metabolism
- NADH + 2 H+ + beta-Alanine <=> H2O + NAD + 3-Aminopropanal in the cytosol. 3-aminopropanal:NAD+ oxidoreductase (EC 1.2.1.3, 1.2.1.19, 1.2.1.-, 1.2.1.5), encoded by bin49.fa_assembly.RAST.CDS.182_mRNA and bin49.fa_assembly.RAST.CDS.182.
- ATP + beta-Alanine + Pantoate => PPi + AMP + 2 H+ + PAN in the cytosol. (R)-Pantoate:beta-alanine ligase (AMP-forming) (EC 6.3.2.1), encoded by bin49.fa_assembly.RAST.CDS.1554_mRNA and bin49.fa_assembly.RAST.CDS.1554.

Lipopolysaccharide biosynthesis
- UDP-N-acetylglucosamine + H+ + HMA => UDP-3-O-(beta-hydroxymyristoyl)-N-acetylglucosamine + ACP in the cytosol. (R)-3-Hydroxytetradecanoly-[acyl-carrier-protein]:UDP-N-acetyl-glucosamine 3-O-(3-hydroxytetradecanoyl)transferase (EC 2.3.1.129), encoded by bin49.fa_assembly.RAST.CDS.102_mRNA and bin49.fa_assembly.RAST.CDS.102.

9-decynoate biosynthesis
- ATP + Decanoate + ACP => PPi + AMP + H+ + Decanoyl-ACP in the cytosol. acyl-[acyl-carrier-protein] synthetase  (n-C10:0) (EC 6.2.1.20), encoded by bin49.fa_assembly.RAST.CDS.102_mRNA and bin49.fa_assembly.RAST.CDS.102.

Cofactor and Prosthetic Group Metabolism
- H2O2 + trdrd => 2 H2O + trdox in the cytosol. hydrogen peroxide reductase (thioredoxin) (EC 1.11.1.-), encoded by bin49.fa_assembly.RAST.CDS.2652_mRNA and bin49.fa_assembly.RAST.CDS.2652.

sedoheptulose bisphosphate bypass
- ATP + Sedoheptulose7-phosphate => ADP + H+ + Sedoheptulose 1,7-bisphosphate in the cytosol. ATP:Sedoheptulose 7-phosphate 1-phosphotransferase (EC 2.7.1.11), encoded by bin49.fa_assembly.RAST.CDS.1747 and bin49.fa_assembly.RAST.CDS.1747_mRNA.

lactate biosynthesis (archaea)
- Glyceraldehyde3-phosphate => Phosphate + enolaldehyde in the cytosol. RXN-8075, encoded by bin49.fa_assembly.RAST.CDS.966 and bin49.fa_assembly.RAST.CDS.966_mRNA.

biotin biosynthesis I
- NADPH + H+ + 3-Ketopimeloyl-ACP-methyl-esters <=> NADP + 3-hydroxypimeloyl-ACP-methyl-esters in the cytosol. 3-oxo-pimeloyl-[acp] methyl ester reductase (EC 1.1.1.100), encoded by bin49.fa_assembly.RAST.CDS.2730_mRNA and bin49.fa_assembly.RAST.CDS.2730.
- NADPH + H+ + Enoylpimeloyl-ACP-methyl-esters <=> NADP + O-[S-(6-methoxycarbonylhexanoyl)pantetheine-4'-phosphoryl]-L-serine(1-) residue in the cytosol. RXN-11482 (EC 1.3.1.10), encoded by bin49.fa_assembly.RAST.CDS.103.

reductive acetyl coenzyme A pathway I (homoacetogenic bacteria)
- Acetyl-CoA + Corrinoid-Fe-S-proteins [c0] <=> CoA + CO + CH3-Co(III)FeSP in the cytosol. acetyl-CoA:corrinoid protein O-acetyltransferase (EC 2.3.1.169), encoded by bin49.fa_assembly.RAST.CDS.757_mRNA and bin49.fa_assembly.RAST.CDS.757.
- H2O + CO + 2 Oxidizedferredoxin <=> CO2 + 3 H+ + 2 Reducedferredoxin in the cytosol. [c0] (EC 1.2.7.4), encoded by bin49.fa_assembly.RAST.CDS.756 and bin49.fa_assembly.RAST.CDS.2930 and bin49.fa_assembly.RAST.CDS.3 and bin49.fa_assembly.RAST.CDS.2.

methanogenesis from H2 and CO2
- H2O + Formyl-methanofurans + 2 Oxidizedferredoxin <=> CO2 + H+ + Methanofurans + 2 Reducedferredoxin in the cytosol. [c0] (EC 1.2.7.12), encoded by bin49.fa_assembly.RAST.CDS.59_mRNA and bin49.fa_assembly.RAST.CDS.59 and bin49.fa_assembly.RAST.CDS.60_mRNA and bin49.fa_assembly.RAST.CDS.58 and bin49.fa_assembly.RAST.CDS.58_mRNA and bin49.fa_assembly.RAST.CDS.60.
- H+ + H4MPT + Formyl-methanofurans => 5-Formyl-H4MPT + Methanofurans in the cytosol. formylmethanofuran-tetrahydromethanopterin formyltransferase (EC 2.3.1.101), encoded by bin49.fa_assembly.RAST.CDS.945_mRNA and bin49.fa_assembly.RAST.CDS.945.

methanogenesis from acetate
- 1-[4-({(1R)-1-[(6S,7S)-2-amino-5,7-dimethyl-4-oxo-3,4,5,6,7,8-hexahydropteridin-6-yl]ethyl}amino)phenyl]-5-O-[5-O-({[(2S)-4-carboxylato-1-{[(1S)-1,3-dicarboxylatopropyl]amino}-1-oxobutan-2-yl]oxy}phosphinato)-alpha-DD-ribofuranosyl]-1-deoxy-D-ribitol + Corrinoid-Fe-S-proteins [c0] => tetrahydrosarcinapterin + CH3-Co(III)FeSP in the cytosol. 5-methyltetrahydrosarcinapterin:corrinoid/iron-sulfur protein Co-methyltransferase (EC 2.1.1.245), encoded by bin49.fa_assembly.RAST.CDS.819_mRNA and bin49.fa_assembly.RAST.CDS.819.

pyruvate fermentation to acetate and lactate I
- NAD + CoA + Pyruvate <=> NADH + CO2 + Acetyl-CoA in the cytosol. pyruvate:NAD+ 2-oxidoreductase (CoA-acetylating) (EC 1.8.1.4, 1.2.1.-, 1.2.4.1, 2.3.1.12), encoded by bin49.fa_assembly.RAST.CDS.79_mRNA and bin49.fa_assembly.RAST.CDS.79.

S-methyl-5'-thioadenosine degradation III
- H2O + H+ + 5-Methylthioadenosine <=> NH3 + 5'-Deoxy-5'-methylthioinosine in the cytosol. S-methyl-5'-thioadenosine amidohydrolase (EC 3.5.4.31), encoded by bin49.fa_assembly.RAST.CDS.2269 or bin49.fa_assembly.RAST.CDS.2269.

factor 420 biosynthesis
- S-Adenosyl-L-methionine + L-Tyrosine + 4--1-D-Ribitylamino-5-aminouracil => L-Methionine + H+ + 5'-Deoxyadenosine + Iminoglycine + 1-({5-amino-5-[(4-hydroxyphenyl)methyl]-2,6-dioxo-1,2,5,6-tetrahydropyrimidin-4-yl}amino)-1-deoxy-D-ribitol in the cytosol. [c0] (EC 2.5.1.147), encoded by bin49.fa_assembly.RAST.CDS.1616_mRNA and bin49.fa_assembly.RAST.CDS.784_mRNA and bin49.fa_assembly.RAST.CDS.1616 and bin49.fa_assembly.RAST.CDS.784.
- S-Adenosyl-L-methionine + 1-({5-amino-5-[(4-hydroxyphenyl)methyl]-2,6-dioxo-1,2,5,6-tetrahydropyrimidin-4-yl}amino)-1-deoxy-D-ribitol => NH3 + L-Methionine + H+ + 5'-Deoxyadenosine + 7,8-didemethyl-8-hydroxy-5-deazariboflavin in the cytosol. [c0] (EC 4.3.1.32), encoded by bin49.fa_assembly.RAST.CDS.1616_mRNA and bin49.fa_assembly.RAST.CDS.784_mRNA and bin49.fa_assembly.RAST.CDS.1616 and bin49.fa_assembly.RAST.CDS.784.

superpathway of branched chain amino acid biosynthesis
- NADP + (2R)-2,3-dihydroxy-3-methylbutanoate <=> NADPH + H+ + (2S)-2-hydroxy-2-methyl-3-oxobutanoate in the cytosol. (R)-2,3-Dihydroxy-3-methylbutanoate:NADP+ oxidoreductase (isomerizing) (EC 1.1.1.86), encoded by (bin49.fa_assembly.RAST.CDS.2202 and bin49.fa_assembly.RAST.CDS.2202_mRNA) or (bin49.fa_assembly.RAST.CDS.20_mRNA and bin49.fa_assembly.RAST.CDS.20).

coenzyme B/coenzyme M regeneration I (methanophenazine-dependent)
- H+ + Dihydromethanophenazine + Oxidized-Factor-F420 => Methanophenazine + Reduced-Factor-F420 in the cytosol. RXN-8106 (EC 1.5.98.3), encoded by bin49.fa_assembly.RAST.CDS.901 and bin49.fa_assembly.RAST.CDS.901_mRNA and bin49.fa_assembly.RAST.CDS.902 and bin49.fa_assembly.RAST.CDS.1354 and bin49.fa_assembly.RAST.CDS.2398 and bin49.fa_assembly.RAST.CDS.2400_mRNA and bin49.fa_assembly.RAST.CDS.2399 and bin49.fa_assembly.RAST.CDS.1353_mRNA and bin49.fa_assembly.RAST.CDS.1354_mRNA and bin49.fa_assembly.RAST.CDS.1351 and bin49.fa_assembly.RAST.CDS.1351_mRNA and bin49.fa_assembly.RAST.CDS.2400 and bin49.fa_assembly.RAST.CDS.902_mRNA and bin49.fa_assembly.RAST.CDS.1353 and bin49.fa_assembly.RAST.CDS.2398_mRNA.

bis(tungstenpterin) cofactor biosynthesis
- H2O [cytosol] + ATP [cytosol] + tungstate [extracellular space] => ADP [cytosol] + Phosphate [cytosol] + H+ [cytosol] + tungstate [cytosol]. tungstate transport via ABC system (periplasm) (EC 7.3.2.g), encoded by bin49.fa_assembly.RAST.CDS.2299_mRNA and bin49.fa_assembly.RAST.CDS.2299 and bin49.fa_assembly.RAST.CDS.71 and bin49.fa_assembly.RAST.CDS.748_mRNA and bin49.fa_assembly.RAST.CDS.72_mRNA and bin49.fa_assembly.RAST.CDS.71_mRNA and bin49.fa_assembly.RAST.CDS.72 and bin49.fa_assembly.RAST.CDS.748.

Transport, Mitochondrial
- Fe2+ [cytosol] <=> Fe2+ [extracellular space]. iron (II) transport via diffusion (extracellular to periplasm), encoded by bin49.fa_assembly.RAST.CDS.2246_mRNA and bin49.fa_assembly.RAST.CDS.2689 and bin49.fa_assembly.RAST.CDS.2689_mRNA and bin49.fa_assembly.RAST.CDS.493_mRNA and bin49.fa_assembly.RAST.CDS.2550 and bin49.fa_assembly.RAST.CDS.2774_mRNA and bin49.fa_assembly.RAST.CDS.2246 and bin49.fa_assembly.RAST.CDS.2261 and bin49.fa_assembly.RAST.CDS.2550_mRNA and bin49.fa_assembly.RAST.CDS.2627_mRNA and bin49.fa_assembly.RAST.CDS.493 and bin49.fa_assembly.RAST.CDS.275 and bin49.fa_assembly.RAST.CDS.2627 and bin49.fa_assembly.RAST.CDS.2261_mRNA and bin49.fa_assembly.RAST.CDS.2774.
- CO2 [extracellular space] <=> CO2 [cytosol]. CO2 transporter via diffusion, no gene assigned.

Oxidative Phosphorylation
- NADH [cytosol] + NADP [cytosol] + 2 H+ [extracellular space] => NAD [cytosol] + NADPH [cytosol] + 2 H+ [cytosol]. NAD(P) transhydrogenase (periplasm) (EC 1.6.1.1), encoded by bin49.fa_assembly.RAST.CDS.1225 and bin49.fa_assembly.RAST.CDS.1225_mRNA.

nitrate reduction I (denitrification)
- Nitrite [cytosol] + Nitrate [extracellular space] <=> Nitrite [extracellular space] + Nitrate [cytosol]. nitrate transport in via nitrite antiport (periplasm), encoded by bin49.fa_assembly.RAST.CDS.1248.

thiamine diphosphate biosynthesis I (E. coli)
- 2 H+ + 4-Amino-2-methyl-5-diphosphomethylpyrimidine + (2R,5Z)-4-methyl-5-[2-(phosphonatooxy)ethylidene]-2,5-dihydro-1,3-thiazole-2-carboxylate => CO2 + PPi + Thiamine phosphate in the cytosol. thiamin phosphate synthase (EC 2.5.1.3), encoded by bin49.fa_assembly.RAST.CDS.1814 and bin49.fa_assembly.RAST.CDS.1814_mRNA.

6-hydroxymethyl-dihydropterin diphosphate biosynthesis II (Methanocaldococcus)
- H2O + GTP => PPi + Formate + 2 H+ + (4R)-4-[(S)-(2-amino-4-oxo-3,4,7,8-tetrahydropteridin-6-yl)(hydroxy)methyl]-1,3,2-dioxaphospholan-2-olate 2-oxide in the cytosol. GTP cyclohydrolase IV (EC 3.5.4.39), encoded by bin49.fa_assembly.RAST.CDS.2853 and bin49.fa_assembly.RAST.CDS.2853_mRNA.

methyl-coenzyme M oxidation to CO2
- 5-formyl-H4SPT + Methanofurans => H+ + tetrahydrosarcinapterin + Formyl-methanofurans in the cytosol. FTRMBARK-RXN (EC 2.3.1.-), encoded by bin49.fa_assembly.RAST.CDS.945_mRNA and bin49.fa_assembly.RAST.CDS.945.

methylerythritol phosphate pathway I
- H2O + 1-Hydroxy-2-methyl-2-butenyl 4-diphosphate + Oxidized-flavodoxins <=> 2 H+ + 2-C-methyl-D-erythritol2-4-cyclodiphosphate + Reduced-flavodoxins in the cytosol. [c0] (EC 1.17.7.3), encoded by bin49.fa_assembly.RAST.CDS.105 and bin49.fa_assembly.RAST.CDS.105_mRNA.

Entner-Doudoroff pathway III (semi-phosphorylative)
- H2O + NAD + Glyceraldehyde3-phosphate => NADH + 2 H+ + 3-Phosphoglycerate in the cytosol. RXN-3443 (EC 1.2.1.3), encoded by bin49.fa_assembly.RAST.CDS.182_mRNA and bin49.fa_assembly.RAST.CDS.182.

tetrahydromethanopterin biosynthesis
- H4MPT + an oxidized electron carrier <=> 7,8-Dihydromethanopterin + A(H2) in the cytosol. [c0] (EC 1.5.99.15), encoded by bin49.fa_assembly.RAST.CDS.213.
- 4-(beta-D-ribofuranosyl)-N-succinylaminobenzene 5'-phosphate <=> Fumarate + (1S)-1-(4-aminophenyl)-1,4-anhydro-5-O-phosphonato-D-ribitol in the cytosol. [c0] (EC 4.3.2.-), encoded by bin49.fa_assembly.RAST.CDS.1186.

thiazole biosynthesis I (facultative anaerobic bacteria)
- C15812 + Adenylated-ThiS-Proteins + 2 Reducedferredoxin => AMP + Sulfur-Carrier-Proteins-ThiI + C-terminal Gly-NH-CH(2)-C(O)SH residue + 2 Oxidizedferredoxin in the cytosol. [c0], encoded by bin49.fa_assembly.RAST.CDS.2712_mRNA and bin49.fa_assembly.RAST.CDS.2712.

glycogen degradation I
- Phosphate + Maltotetraose <=> Glucose-1-phosphate + Amylotriose in the cytosol. maltodextrin phosphorylase (EC 2.4.1.1), encoded by bin49.fa_assembly.RAST.CDS.1827_mRNA and bin49.fa_assembly.RAST.CDS.150 and bin49.fa_assembly.RAST.CDS.1827 and bin49.fa_assembly.RAST.CDS.150_mRNA and bin49.fa_assembly.RAST.CDS.2887 and bin49.fa_assembly.RAST.CDS.714 and bin49.fa_assembly.RAST.CDS.2887_mRNA and bin49.fa_assembly.RAST.CDS.714_mRNA.

thiazole component of thiamine diphosphate biosynthesis I
- L-Cysteine + Sulfur-Carrier-Proteins-ThiI => L-Alanine + C15812 in the cytosol. cysteine:[ThiI sulfur-carrier protein]-L-cysteine sulfurtransferase desulfurase, encoded by bin49.fa_assembly.RAST.CDS.2219 and bin49.fa_assembly.RAST.CDS.2219_mRNA and bin49.fa_assembly.RAST.CDS.581_mRNA and bin49.fa_assembly.RAST.CDS.918 and bin49.fa_assembly.RAST.CDS.581 and bin49.fa_assembly.RAST.CDS.2476.

nucleoside and nucleotide degradation (archaea)
- Phosphate + AMP <=> Adenine + Ribose 1,5-bisphosphate in the cytosol. RXN-8800, encoded by bin49.fa_assembly.RAST.CDS.862 and bin49.fa_assembly.RAST.CDS.862_mRNA.

Tryptophan metabolism
- 2-Amino-3-carboxymuconate semialdehyde => H2O + Quinolinate in the cytosol. rxn02989, no gene assigned.

Nucleotide Salvage Pathway
- H2O + ATP + H+ => NH3 + ITP in the cytosol. ATP aminohydrolase (EC 3.5.4.18), no gene assigned.

aminopropanol phosphate biosynthesis II
- H+ + L-2-Amino-acetoacetate => CO2 + Aminoacetone in the cytosol. L-2-amino-3-oxobutanoate decarboxylation (spontaneous), no gene assigned.

L-lysine degradation VII
- H2O2 + 2-Oxo-6-aminocaproate => H2O + CO2 + 5-Aminopentanoate in the cytosol. RXN-8243, no gene assigned.

ATP biosynthesis
- ADP [cytosol] + Phosphate [cytosol] + 4 H+ [extracellular space] => H2O [cytosol] + ATP [cytosol] + 3 H+ [cytosol]. F(1)-ATPase (EC 7.1.2.2, 3.6.3.14), no gene assigned.

Taurine and hypotaurine metabolism
- Phosphate + Acetyl-CoA => CoA + Acetylphosphate in the cytosol. acetyl-CoA:phosphate acetyltransferase (EC 2.3.1.8), no gene assigned.
- ADP + Acetylphosphate => ATP + Acetate in the cytosol. ATP:acetate phosphotransferase (EC 2.7.2.1, 2.7.2.15), no gene assigned.

coenzyme M biosynthesis I
- L-Cysteine + Sulfoacetaldehyde => 2-(sulfomethyl)thiazolidine-4-carboxylic acid + H2O in the cytosol. sulfomethyl thiazolidine synthase, no gene assigned.
- sulfoethylcysteine + H2O => NH3 + Pyruvate + CoM in the cytosol. coenzyme M synthase, no gene assigned.

Transport, Nuclear
- CoA [extracellular space] => CoA [cytosol]. CoA transporter, no gene assigned.

Threonine and Lysine Metabolism
- NADPH + NH3 + 2 H+ + tetrahydrodipicolinate => NADP + meso-2,6-Diaminopimelate in the cytosol. diaminopimelate dehydrogenase, no gene assigned.

iron reduction and absorption
- NADH + 2 fe3 => NAD + H+ + 2 Fe2+ in the cytosol. Fe2+:NAD+ oxidoreductase (EC 1.16.1.7), no gene assigned.

Vitamins & Cofactor Biosynthesis
- GTP + L-Lactate => GDP + H+ + 2-phospho-L-lactate in the cytosol. 2-phospho-L-lactate synthase, no gene assigned.
- 2-phospho-L-lactate + GTP => PPi + lactyl-(2)-diphospho-(5')-guanosine in the cytosol. LPPG synthetase, no gene assigned.

L-glutamate degradation V (via hydroxyglutarate)
- NADH + 2-Oxoglutarate + H+ => 2-Hydroxyglutarate + NAD in the cytosol. rxn11732 (EC 1.1.1.95), no gene assigned.

Coenzyme M Biosynthesis
- NADH + H+ + 2-(sulfomethyl)thiazolidine-4-carboxylic acid => NAD + sulfoethylcysteine in the cytosol. sulfoethylcysteine synthase, no gene assigned.

glycerol degradation V
- Pyruvate + Glycerone-phosphate => Phosphoenolpyruvate + Glycerone in the cytosol. Phosphoenolpyruvate:glycerone phosphotransferase (EC 2.7.1.121), no gene assigned.

thiazole biosynthesis II (aerobic bacteria)
- 1-deoxy-D-xylulose5-phosphate + Iminoglycine + C-terminal Gly-NH-CH(2)-C(O)SH residue => C-terminal Gly-Gly residue + 2 H2O + H+ + (2R,5Z)-4-methyl-5-[2-(phosphonatooxy)ethylidene]-2,5-dihydro-1,3-thiazole-2-carboxylate in the cytosol. thiazole synthase (EC 2.8.1.10), no gene assigned.
- ATP + C-terminal Gly-Gly residue => PPi + Adenylated-ThiS-Proteins in the cytosol. ATP:[ThiS] adenylyltransferase (EC 2.7.7.73), no gene assigned.

archaetidylinositol biosynthesis
- Inositol 3-phosphate + 5'-O-[({[(2S)-2,3-bis{[(3R,7R,11R)-3,7,11,15-tetramethylhexadecyl]oxy}propoxy]phosphinato}oxy)phosphinato]cytidine => CMP + H+ + (2S)-2,3-bis{[(3R,7R,11R)-3,7,11,15-tetramethylhexadecyl]oxy}propyl (1S,2R,3S,4S,5R,6R)-2,3,4,6-tetrahydroxy-5-(phosphonatooxy)cyclohexyl phosphate in the cytosol. rxn44994_c0 (EC 2.7.8.39), no gene assigned.
- H2O + (2S)-2,3-bis{[(3R,7R,11R)-3,7,11,15-tetramethylhexadecyl]oxy}propyl (1S,2R,3S,4S,5R,6R)-2,3,4,6-tetrahydroxy-5-(phosphonatooxy)cyclohexyl phosphate => Phosphate + 2,3-O-diphytanyl-sn-glycero-1-phospho-myo-inositol in the cytosol. rxn47256_c0, no gene assigned.